One subsystem of AGORA2 Escherichia coli DEC3A, a genome-scale metabolic model of Escherichia coli DEC3A, version 2.01: 1140 reactions (part 3 of 5).

449. Dihydroxyvoriconazole diffusion extracellular to periplasm
   Dihydroxyvoriconazole [extracellular space] <=> Dihydroxyvoriconazole [periplasm]

450. 2-deoxy-D-ribose diffusion extracellular to periplasm
   2-deoxy-D-ribose [extracellular space] <=> 2-deoxy-D-ribose [periplasm]

451. Deoxyribose transport via ABC system, periplasmatic
   ATP [cytosol] + 2-deoxy-D-ribose [periplasm] + Water [cytosol] => ADP [cytosol] + 2-deoxy-D-ribose [cytosol] + proton [cytosol] + hydrogenphosphate [cytosol]

452. Deoxyuridine diffusion extracellular to periplasm
   Deoxyuridine [extracellular space] <=> Deoxyuridine [periplasm]

453. deoxyuridine transport in via proton symport, periplasmatic
   Deoxyuridine [periplasm] + proton [periplasm] => Deoxyuridine [cytosol] + proton [cytosol]

454. Dextrorphan O-Glucuronide diffusion extracellular to periplasm
   Dextrorphan O-Glucuronide [extracellular space] <=> Dextrorphan O-Glucuronide [periplasm]

455. Glucuronate transport in via proton symport Dextrorphan O-Glucuronide, periplasmatic
   Dextrorphan O-Glucuronide [periplasm] + proton [periplasm] => Dextrorphan O-Glucuronide [cytosol] + proton [cytosol]

456. beta-glucuronidase reaction product export Dextrorphan, periplasmatic
   Dextrorphan [cytosol] => Dextrorphan [periplasm]

457. Dextrorphan diffusion extracellular to periplasm
   Dextrorphan [extracellular space] <=> Dextrorphan [periplasm]

458. Efavirenz Glucuronide diffusion extracellular to periplasm
   Efavirenz Glucuronide [extracellular space] <=> Efavirenz Glucuronide [periplasm]

459. Glucuronate transport in via proton symport Efavirenz Glucuronide, periplasmatic
   Efavirenz Glucuronide [periplasm] + proton [periplasm] => Efavirenz Glucuronide [cytosol] + proton [cytosol]

460. beta-glucuronidase reaction product export Efavirenz, periplasmatic
   Efavirenz [cytosol] => Efavirenz [periplasm]

461. Efavirenz diffusion extracellular to periplasm
   Efavirenz [extracellular space] <=> Efavirenz [periplasm]

462. Eltrombopag Glucuronide (M2) diffusion extracellular to periplasm
   Eltrombopag Glucuronide (M2) [extracellular space] <=> Eltrombopag Glucuronide (M2) [periplasm]

463. Glucuronate transport in via proton symport Eltrombopag Glucuronide (M2), periplasmatic
   Eltrombopag Glucuronide (M2) [periplasm] + proton [periplasm] => Eltrombopag Glucuronide (M2) [cytosol] + proton [cytosol]

464. Eltrombopag M3 (Glucuronide Conjugate) diffusion extracellular to periplasm
   Eltrombopag M3 (Glucuronide Conjugate) [extracellular space] <=> Eltrombopag M3 (Glucuronide Conjugate) [periplasm]

465. Glucuronate transport in via proton symport Eltrombopag M3 (Glucuronide Conjugate), periplasmatic
   Eltrombopag M3 (Glucuronide Conjugate) [periplasm] + proton [periplasm] => Eltrombopag M3 (Glucuronide Conjugate) [cytosol] + proton [cytosol]

466. Eltrombopag M4 (Glucuronide Conjugate) diffusion extracellular to periplasm
   Eltrombopag M4 (Glucuronide Conjugate) [extracellular space] <=> Eltrombopag M4 (Glucuronide Conjugate) [periplasm]

467. Glucuronate transport in via proton symport Eltrombopag M4 (Glucuronide Conjugate), periplasmatic
   Eltrombopag M4 (Glucuronide Conjugate) [periplasm] + proton [periplasm] => Eltrombopag M4 (Glucuronide Conjugate) [cytosol] + proton [cytosol]

468. beta-glucuronidase reaction product export Eltrombopag, periplasmatic
   Eltrombopag [cytosol] => Eltrombopag [periplasm]

469. Eltrombopag diffusion extracellular to periplasm
   Eltrombopag [extracellular space] <=> Eltrombopag [periplasm]

470. 17beta-estradiol 3-glucosiduronic acid diffusion extracellular to periplasm
   17beta-estradiol 3-glucosiduronic acid [extracellular space] <=> 17beta-estradiol 3-glucosiduronic acid [periplasm]

471. Glucuronate transport in via proton symport estradiol-17-glucuronide, periplasmatic
   17beta-estradiol 3-glucosiduronic acid [periplasm] + proton [periplasm] => 17beta-estradiol 3-glucosiduronic acid [cytosol] + proton [cytosol]

472. beta-glucuronidase reaction product export estradiol, periplasmatic
   Estradiol c [cytosol] => Estradiol c [periplasm]

473. estradiol diffusion extracellular to periplasm
   Estradiol c [extracellular space] <=> Estradiol c [periplasm]

474. 16-Glucuronide-estriol diffusion extracellular to periplasm
   16-Glucuronide-estriol [extracellular space] <=> 16-Glucuronide-estriol [periplasm]

475. Glucuronate transport in via proton symport estriol-16-glucuronide, periplasmatic
   16-Glucuronide-estriol [periplasm] + proton [periplasm] => 16-Glucuronide-estriol [cytosol] + proton [cytosol]

476. beta-glucuronidase reaction product export estriol, periplasmatic
   Estriol c [cytosol] => Estriol c [periplasm]

477. estriol diffusion extracellular to periplasm
   Estriol c [extracellular space] <=> Estriol c [periplasm]

478. estrone 3-glucosiduronic acid diffusion extracellular to periplasm
   estrone 3-glucosiduronic acid [extracellular space] <=> estrone 3-glucosiduronic acid [periplasm]

479. Glucuronate transport in via proton symport Estrone-3-glucuronide, periplasmatic
   estrone 3-glucosiduronic acid [periplasm] + proton [periplasm] => estrone 3-glucosiduronic acid [cytosol] + proton [cytosol]

480. estrone diffusion extracellular to periplasm
   Estrone cytosol [extracellular space] <=> Estrone cytosol [periplasm]

481. beta-glucuronidase reaction product export estrone, periplasmatic
   Estrone cytosol [cytosol] => Estrone cytosol [periplasm]

482. etha[c] diffusion extracellular to periplasm
   Ethanolamine [extracellular space] <=> Ethanolamine [periplasm]

483. Ethanolamine transport in via proton symport, periplasmatic
   Ethanolamine [periplasm] + proton [periplasm] => Ethanolamine [cytosol] + proton [cytosol]

484. ethanesulfonate diffusion extracellular to periplasm
   ethanesulfonate [extracellular space] <=> ethanesulfonate [periplasm]

485. ethanesulfonate transport via ABC system, periplasmatic
   ATP [cytosol] + ethanesulfonate [periplasm] + Water [cytosol] => ADP [cytosol] + ethanesulfonate [cytosol] + proton [cytosol] + hydrogenphosphate [cytosol]

486. ethanol diffusion extracellular to periplasm
   Ethanol [extracellular space] <=> Ethanol [periplasm]

487. ethanol reversible transport via proton symport, periplasmatic
   Ethanol [periplasm] + proton [periplasm] <=> Ethanol [cytosol] + proton [cytosol]

488. Ezetimibe Glucuronide diffusion extracellular to periplasm
   Ezetimibe Glucuronide [extracellular space] <=> Ezetimibe Glucuronide [periplasm]

489. Glucuronate transport in via proton symport Ezetimibe Glucuronide, periplasmatic
   Ezetimibe Glucuronide [periplasm] + proton [periplasm] => Ezetimibe Glucuronide [cytosol] + proton [cytosol]

490. beta-glucuronidase reaction product export Ezetimibe, periplasmatic
   Ezetimibe [cytosol] => Ezetimibe [periplasm]

491. Ezetimibe diffusion extracellular to periplasm
   Ezetimibe [extracellular space] <=> Ezetimibe [periplasm]

492. formaldehyde diffusion extracellular to periplasm
   formaldehyde [extracellular space] <=> formaldehyde [periplasm]

493. Free Diffusion, periplasmatic
   formaldehyde [periplasm] <=> formaldehyde [cytosol]

494. 5-Fluorocytosine diffusion extracellular to periplasm
   5-Fluorocytosine [extracellular space] <=> 5-Fluorocytosine [periplasm]

495. 5-fluorocytosine transport via Faciliated Diffusion, periplasmatic
   5-Fluorocytosine [periplasm] <=> 5-Fluorocytosine [cytosol]

496. Fe2+ diffusion extracellular to periplasm
   Fe2+ [extracellular space] <=> Fe2+ [periplasm]

497. iron (II) transport via ABC system, periplasmatic
   ATP [cytosol] + Fe2+ [periplasm] + Water [cytosol] => ADP [cytosol] + Fe2+ [cytosol] + proton [cytosol] + hydrogenphosphate [cytosol]

498. Fe3+ diffusion extracellular to periplasm
   Fe3+ [extracellular space] <=> Fe3+ [periplasm]

499. iron (III) transport via ABC system, periplasmatic, EC 3.6.3.30
   ATP [cytosol] + Fe3+ [periplasm] + Water [cytosol] => ADP [cytosol] + Fe3+ [cytosol] + proton [cytosol] + hydrogenphosphate [cytosol]

500. iron III transport, periplasmatic
   Fe3+ [periplasm] => Fe3+ [cytosol]

501. Ferrichrome diffusion extracellular to periplasm
   Ferrichrome [extracellular space] <=> Ferrichrome [periplasm]

502. Ferrichrome transport via ABC module, periplasmatic, EC 3.6.3.34
   ATP [cytosol] + Ferrichrome [periplasm] + Water [cytosol] => ADP [cytosol] + Ferrichrome [cytosol] + proton [cytosol] + hydrogenphosphate [cytosol]

503. Folate secretion, periplasmatic
   Folate [cytosol] => Folate [periplasm]

504. Folate diffusion extracellular to periplasm
   Folate [extracellular space] <=> Folate [periplasm]

505. Formate diffusion extracellular to periplasm
   Formate [extracellular space] <=> Formate [periplasm]

506. formate transport in via proton symport, periplasmatic
   Formate [periplasm] + proton [periplasm] <=> Formate [cytosol] + proton [cytosol]

507. D-Fructuronate diffusion extracellular to periplasm
   D-Fructuronate [extracellular space] <=> D-Fructuronate [periplasm]

508. D-fructuronate transport via proton symport, reversible, periplasmatic
   D-Fructuronate [periplasm] + proton [periplasm] <=> D-Fructuronate [cytosol] + proton [cytosol]

509. D-Fructose diffusion extracellular to periplasm
   D-Fructose [extracellular space] <=> D-Fructose [periplasm]

510. D-fructose transport via PEP:Pyr PTS, periplasmatic
   D-Fructose [periplasm] + Phosphoenolpyruvate [cytosol] => D-Fructose 1-phosphate [cytosol] + Pyruvate [cytosol]

511. L-Fucose 1-phosphate diffusion extracellular to periplasm
   L-Fucose 1-phosphate [extracellular space] <=> L-Fucose 1-phosphate [periplasm]

512. Fucose 1-phosphate transport via phosphate antiport, periplasmatic
   L-Fucose 1-phosphate [periplasm] + 2 hydrogenphosphate [cytosol] <=> L-Fucose 1-phosphate [cytosol] + 2 hydrogenphosphate [periplasm]

513. Fumarate diffusion extracellular to periplasm
   Fumarate [extracellular space] <=> Fumarate [periplasm]

514. Fumarate transport via proton symport (2 H), periplasmatic
   Fumarate [periplasm] + 2 proton [periplasm] => Fumarate [cytosol] + 2 proton [cytosol]

515. Fumarate transport via diffusion, periplasmatic
   Fumarate [cytosol] <=> Fumarate [periplasm]

516. fumarate irreversible transport via symport, periplasmatic
   Fumarate [periplasm] + proton [periplasm] => Fumarate [cytosol] + proton [cytosol]

517. fluvstatin-glucuronide diffusion extracellular to periplasm
   fluvstatin-glucuronide [extracellular space] <=> fluvstatin-glucuronide [periplasm]

518. Glucuronate transport in via proton symport fluvstatin-glucuronide, periplasmatic
   fluvstatin-glucuronide [periplasm] + proton [periplasm] => fluvstatin-glucuronide [cytosol] + proton [cytosol]

519. des-isopropyl-dihydro-fluvastatin-tetranor-glucuronide diffusion extracellular to periplasm
   des-isopropyl-dihydro-fluvastatin-tetranor-glucuronide [extracellular space] <=> des-isopropyl-dihydro-fluvastatin-tetranor-glucuronide [periplasm]

520. Glucuronate transport in via proton symport des-isopropyl-dihydro-fluvastatin-tetranor-glucuronide, periplasmatic
   des-isopropyl-dihydro-fluvastatin-tetranor-glucuronide [periplasm] + proton [periplasm] => des-isopropyl-dihydro-fluvastatin-tetranor-glucuronide [cytosol] + proton [cytosol]

521. beta-glucuronidase reaction product export des-isopropyl-dihydro-fluvastatin-tetranor, periplasmatic
   des-isopropyl-dihydro-fluvastatin-tetranor [cytosol] => des-isopropyl-dihydro-fluvastatin-tetranor [periplasm]

522. des-isopropyl-dihydro-fluvastatin-tetranor diffusion extracellular to periplasm
   des-isopropyl-dihydro-fluvastatin-tetranor [extracellular space] <=> des-isopropyl-dihydro-fluvastatin-tetranor [periplasm]

523. beta-glucuronidase reaction product export fluvastatin, periplasmatic
   fluvastatin [cytosol] => fluvastatin [periplasm]

524. fluvastatin diffusion extracellular to periplasm
   fluvastatin [extracellular space] <=> fluvastatin [periplasm]

525. D-Glucose 6-phosphate diffusion extracellular to periplasm
   D-Glucose 6-phosphate [extracellular space] <=> D-Glucose 6-phosphate [periplasm]

526. Glucose-6-phosphate transport via phosphate antiport, periplasmatic
   D-Glucose 6-phosphate [periplasm] + 2 hydrogenphosphate [cytosol] => D-Glucose 6-phosphate [cytosol] + 2 hydrogenphosphate [periplasm]

527. D-Galactonate diffusion extracellular to periplasm
   D-Galactonate [extracellular space] <=> D-Galactonate [periplasm]

528. D-galactonate transport via proton symport, reversible, periplasmatic
   D-Galactonate [periplasm] + proton [periplasm] <=> D-Galactonate [cytosol] + proton [cytosol]

529. D-Galactarate diffusion extracellular to periplasm
   D-Galactarate [extracellular space] <=> D-Galactarate [periplasm]

530. galactarate transport in via proton symport, periplasmatic
   D-Galactarate [periplasm] + proton [periplasm] <=> D-Galactarate [cytosol] + proton [cytosol]

531. galactitol diffusion extracellular to periplasm
   galactitol [extracellular space] <=> galactitol [periplasm]

532. Galactitol transport via PEP:Pyr PTS, periplasmatic
   galactitol [periplasm] + Phosphoenolpyruvate [cytosol] => Galactitol 1-phosphate [cytosol] + Pyruvate [cytosol]

533. galacturonate transport in via proton symport, periplasmatic
   D-Galacturonate [cytosol] + proton [cytosol] <=> D-Galacturonate [periplasm] + proton [periplasm]

534. D-Galacturonate diffusion extracellular to periplasm
   D-Galacturonate [extracellular space] <=> D-Galacturonate [periplasm]

535. D-Galactose diffusion extracellular to periplasm
   D-Galactose [extracellular space] <=> D-Galactose [periplasm]

536. D-galactose transport via ABC system, periplasmatic, EC 3.6.3.17
   ATP [cytosol] + D-Galactose [periplasm] + Water [cytosol] => ADP [cytosol] + D-Galactose [cytosol] + proton [cytosol] + hydrogenphosphate [cytosol]

537. Galactose Transport (Uniport), periplasmatic
   D-Galactose [periplasm] <=> D-Galactose [cytosol]

538. D-Galactose Transport via Proton Symport, periplasmatic
   D-Galactose [periplasm] + 2 proton [periplasm] => D-Galactose [cytosol] + 2 proton [cytosol]

539. D-Glucosamine diffusion extracellular to periplasm
   D-Glucosamine [extracellular space] <=> D-Glucosamine [periplasm]

540. D-glucosamine transport via PEP:Pyr PTS, periplasmatic
   D-Glucosamine [periplasm] + Phosphoenolpyruvate [cytosol] => D-Glucosamine 6-phosphate [cytosol] + Pyruvate [cytosol]

541. gamma-butyrobetaine transport, periplasmatic
   gamma-butyrobetaine [cytosol] => gamma-butyrobetaine [periplasm]

542. Glycocholate diffusion extracellular to periplasm
   glycocholate [extracellular space] <=> glycocholate [periplasm]

543. glucuronide-conjugate of 3-methoxy-acetaminophen diffusion extracellular to periplasm
   glucuronide-conjugate of 3-methoxy-acetaminophen [extracellular space] <=> glucuronide-conjugate of 3-methoxy-acetaminophen [periplasm]

544. Glucuronate transport in via proton symport glucuronide-conjugate of 3-methoxy-acetaminophen, periplasmatic
   glucuronide-conjugate of 3-methoxy-acetaminophen [periplasm] + proton [periplasm] => glucuronide-conjugate of 3-methoxy-acetaminophen [cytosol] + proton [cytosol]

545. D-gluconate diffusion extracellular to periplasm
   D-gluconate [extracellular space] <=> D-gluconate [periplasm]

546. D-gluconate transport via proton symport, reversible, periplasmatic
   D-gluconate [periplasm] + proton [periplasm] <=> D-gluconate [cytosol] + proton [cytosol]

547. D-glucarate(2-) diffusion extracellular to periplasm
   D-glucarate(2-) [extracellular space] <=> D-glucarate(2-) [periplasm]

548. glucarate transport in via proton symport, periplasmatic
   D-glucarate(2-) [periplasm] + proton [periplasm] <=> D-glucarate(2-) [cytosol] + proton [cytosol]

549. D-glucuronate diffusion extracellular to periplasm
   D-glucuronate [extracellular space] <=> D-glucuronate [periplasm]

550. glucuronate transport in via proton symport, periplasmatic
   D-glucuronate [periplasm] + proton [periplasm] <=> D-glucuronate [cytosol] + proton [cytosol]

551. D-glucose diffusion extracellular to periplasm
   D-glucose [extracellular space] <=> D-glucose [periplasm]

552. D-glucose transport via ABC system, periplasmatic, EC 3.6.3.17
   ATP [cytosol] + D-glucose [periplasm] + Water [cytosol] => ADP [cytosol] + D-glucose [cytosol] + proton [cytosol] + hydrogenphosphate [cytosol]

553. D-glucose transport via PEP:Pyr PTS, periplasmatic
   D-glucose [periplasm] + Phosphoenolpyruvate [cytosol] => D-Glucose 6-phosphate [cytosol] + Pyruvate [cytosol]

554. L-glutamine diffusion extracellular to periplasm
   L-glutamine [extracellular space] <=> L-glutamine [periplasm]

555. L-glutamine transport via ABC system, periplasmatic, EC 3.6.3.21
   ATP [cytosol] + L-glutamine [periplasm] + Water [cytosol] => ADP [cytosol] + L-glutamine [cytosol] + proton [cytosol] + hydrogenphosphate [cytosol]

556. L-glutamine reversible transport via proton symport, periplasmatic
   L-glutamine [periplasm] + proton [periplasm] <=> L-glutamine [cytosol] + proton [cytosol]

557. Galantamine Glucuronide diffusion extracellular to periplasm
   Galantamine Glucuronide [extracellular space] <=> Galantamine Glucuronide [periplasm]

558. Glucuronate transport in via proton symport Galantamine Glucuronide, periplasmatic
   Galantamine Glucuronide [periplasm] + proton [periplasm] => Galantamine Glucuronide [cytosol] + proton [cytosol]

559. beta-glucuronidase reaction product export Galantamine, periplasmatic
   Galantamine [cytosol] => Galantamine [periplasm]

560. Galantamine diffusion extracellular to periplasm
   Galantamine [extracellular space] <=> Galantamine [periplasm]

561. L-glutamate diffusion extracellular to periplasm
   L-glutamate [extracellular space] <=> L-glutamate [periplasm]

562. L-glutamate transport via ABC system, periplasmatic, EC 3.6.3.21
   ATP [cytosol] + L-glutamate [periplasm] + Water [cytosol] => ADP [cytosol] + L-glutamate [cytosol] + proton [cytosol] + hydrogenphosphate [cytosol]

563. L-glutamate transport in via proton symport, periplasmatic
   L-glutamate [periplasm] + proton [periplasm] => L-glutamate [cytosol] + proton [cytosol]

564. Major Facilitator (Mfs) Tcdb:2.A.18.6.3, periplasmatic
   L-glutamate [periplasm] + Sodium [periplasm] => L-glutamate [cytosol] + Sodium [cytosol]

565. Glycyl-L-asparagine diffusion extracellular to periplasm
   Glycyl-L-asparagine [extracellular space] <=> Glycyl-L-asparagine [periplasm]

566. Glycyl-L-asparagine transport via ABC system, periplasmatic
   ATP [cytosol] + Glycyl-L-asparagine [periplasm] + Water [cytosol] => ADP [cytosol] + Glycyl-L-asparagine [cytosol] + proton [cytosol] + hydrogenphosphate [cytosol]

567. Glycyl-L-aspartate diffusion extracellular to periplasm
   Glycyl-L-aspartate [extracellular space] <=> Glycyl-L-aspartate [periplasm]

568. Glycyl-L-aspartate transport via ABC system, periplasmatic
   ATP [cytosol] + Glycyl-L-aspartate [periplasm] + Water [cytosol] => ADP [cytosol] + Glycyl-L-aspartate [cytosol] + proton [cytosol] + hydrogenphosphate [cytosol]

569. glycine betaine diffusion extracellular to periplasm
   glycine betaine [extracellular space] <=> glycine betaine [periplasm]

570. Glycine betaine transport via ABC system, periplasmatic
   ATP [cytosol] + glycine betaine [periplasm] + Water [cytosol] => ADP [cytosol] + glycine betaine [cytosol] + proton [cytosol] + hydrogenphosphate [cytosol]

571. Glycine betaine transport via proton symport, reversible, periplasmatic
   glycine betaine [periplasm] + proton [periplasm] <=> glycine betaine [cytosol] + proton [cytosol]

572. Glycerol 3-phosphate diffusion extracellular to periplasm
   Glycerol 3-phosphate [extracellular space] <=> Glycerol 3-phosphate [periplasm]

573. sn-Glycerol 3-phosphate transport via ABC system, periplasmatic, EC 3.6.3.20
   ATP [cytosol] + Glycerol 3-phosphate [periplasm] + Water [cytosol] => ADP [cytosol] + Glycerol 3-phosphate [cytosol] + proton [cytosol] + hydrogenphosphate [cytosol]

574. glycerol-3-phosphate transport in via proton symport irreversible, periplasmatic
   Glycerol 3-phosphate [periplasm] + proton [periplasm] => Glycerol 3-phosphate [cytosol] + proton [cytosol]

575. Gly-Cys diffusion extracellular to periplasm
   Gly-Cys [extracellular space] <=> Gly-Cys [periplasm]

576. Gly-Cys ABC transporter, periplasmatic
   ATP [cytosol] + Gly-Cys [periplasm] + Water [cytosol] => ADP [cytosol] + Gly-Cys [cytosol] + proton [cytosol] + hydrogenphosphate [cytosol]

577. Glycerol diffusion extracellular to periplasm
   Glycerol [extracellular space] <=> Glycerol [periplasm]

578. Glycerol Transport via Channel, periplasmatic
   Glycerol [cytosol] <=> Glycerol [periplasm]

579. Glycyl-L-glutamine diffusion extracellular to periplasm
   Glycyl-L-glutamine [extracellular space] <=> Glycyl-L-glutamine [periplasm]

580. Glycyl-L-glutamine transport via ABC system, periplasmatic
   ATP [cytosol] + Glycyl-L-glutamine [periplasm] + Water [cytosol] => ADP [cytosol] + Glycyl-L-glutamine [cytosol] + proton [cytosol] + hydrogenphosphate [cytosol]

581. Glycyl-L-glutamate diffusion extracellular to periplasm
   Glycyl-L-glutamate [extracellular space] <=> Glycyl-L-glutamate [periplasm]

582. Glycyl-L-glutamate transport via ABC system, periplasmatic
   ATP [cytosol] + Glycyl-L-glutamate [periplasm] + Water [cytosol] => ADP [cytosol] + Glycyl-L-glutamate [cytosol] + proton [cytosol] + hydrogenphosphate [cytosol]

583. Glycylleucine diffusion extracellular to periplasm
   Glycylleucine [extracellular space] <=> Glycylleucine [periplasm]

584. Transport of Glycylleucine by the Apical Pept1 Amino Acid Transporters, periplasmatic
   Glycylleucine [periplasm] + proton [periplasm] => Glycylleucine [cytosol] + proton [cytosol]

585. Glycyl-L-methionine diffusion extracellular to periplasm
   Glycyl-L-methionine [extracellular space] <=> Glycyl-L-methionine [periplasm]

586. Glycyl-L-methionine transport via ABC system, periplasmatic
   ATP [cytosol] + Glycyl-L-methionine [periplasm] + Water [cytosol] => ADP [cytosol] + Glycyl-L-methionine [cytosol] + proton [cytosol] + hydrogenphosphate [cytosol]

587. Glycylphenylalanine diffusion extracellular to periplasm
   Glycylphenylalanine [extracellular space] <=> Glycylphenylalanine [periplasm]

588. Glycyl-L-phenylalanine transport via ABC system, periplasmatic
   ATP [cytosol] + Glycylphenylalanine [periplasm] + Water [cytosol] => ADP [cytosol] + Glycylphenylalanine [cytosol] + proton [cytosol] + hydrogenphosphate [cytosol]

589. Glycylproline diffusion extracellular to periplasm
   Glycylproline [extracellular space] <=> Glycylproline [periplasm]

590. Glycyl-L-proline transport via ABC system, periplasmatic
   ATP [cytosol] + Glycylproline [periplasm] + Water [cytosol] => ADP [cytosol] + Glycylproline [cytosol] + proton [cytosol] + hydrogenphosphate [cytosol]

591. Glycyl-L-tyrosine diffusion extracellular to periplasm
   Glycyl-L-tyrosine [extracellular space] <=> Glycyl-L-tyrosine [periplasm]

592. Glycyl-L-tyrosine transport via ABC system, periplasmatic
   ATP [cytosol] + Glycyl-L-tyrosine [periplasm] + Water [cytosol] => ADP [cytosol] + Glycyl-L-tyrosine [cytosol] + proton [cytosol] + hydrogenphosphate [cytosol]

593. Glycine diffusion extracellular to periplasm
   Glycine [extracellular space] <=> Glycine [periplasm]

594. Glycine Reversible Transport via Proton Symport, periplasmatic
   Glycine [periplasm] + proton [periplasm] <=> Glycine [cytosol] + proton [cytosol]

595. Gemfibrozil 1-O-Beta-Glucuronide diffusion extracellular to periplasm
   Gemfibrozil 1-O-Beta-Glucuronide [extracellular space] <=> Gemfibrozil 1-O-Beta-Glucuronide [periplasm]

596. Glucuronate transport in via proton symport Gemfibrozil 1-O-Beta-Glucuronide, periplasmatic
   Gemfibrozil 1-O-Beta-Glucuronide [periplasm] + proton [periplasm] => Gemfibrozil 1-O-Beta-Glucuronide [cytosol] + proton [cytosol]

597. M3 Glucuronide diffusion extracellular to periplasm
   M3 Glucuronide [extracellular space] <=> M3 Glucuronide [periplasm]

598. Glucuronate transport in via proton symport M3 Glucuronide, periplasmatic
   M3 Glucuronide [periplasm] + proton [periplasm] => M3 Glucuronide [cytosol] + proton [cytosol]

599. beta-glucuronidase reaction product export Gemfibrozil M3 (Benzoic Acid Metabolite), periplasmatic
   Gemfibrozil M3 (Benzoic Acid Metabolite) [cytosol] => Gemfibrozil M3 (Benzoic Acid Metabolite) [periplasm]

600. Gemfibrozil M3 (Benzoic Acid Metabolite) diffusion extracellular to periplasm
   Gemfibrozil M3 (Benzoic Acid Metabolite) [extracellular space] <=> Gemfibrozil M3 (Benzoic Acid Metabolite) [periplasm]

601. M2 Glucuronide diffusion extracellular to periplasm
   M2 Glucuronide [extracellular space] <=> M2 Glucuronide [periplasm]

602. Glucuronate transport in via proton symport M2 Glucuronide, periplasmatic
   M2 Glucuronide [periplasm] + proton [periplasm] => M2 Glucuronide [cytosol] + proton [cytosol]

603. beta-glucuronidase reaction product export Gemfibrozil M2 (Benzyl Alcohol Metabolite), periplasmatic
   Gemfibrozil M2 (Benzyl Alcohol Metabolite) [cytosol] => Gemfibrozil M2 (Benzyl Alcohol Metabolite) [periplasm]

604. Gemfibrozil M2 (Benzyl Alcohol Metabolite) diffusion extracellular to periplasm
   Gemfibrozil M2 (Benzyl Alcohol Metabolite) [extracellular space] <=> Gemfibrozil M2 (Benzyl Alcohol Metabolite) [periplasm]

605. M1 Glucuronide diffusion extracellular to periplasm
   M1 Glucuronide [extracellular space] <=> M1 Glucuronide [periplasm]

606. Glucuronate transport in via proton symport M1 Glucuronide, periplasmatic
   M1 Glucuronide [periplasm] + proton [periplasm] => M1 Glucuronide [cytosol] + proton [cytosol]

607. beta-glucuronidase reaction product export Gemfibrozil M1 (4-Ring Hydroxylated Metabolite), periplasmatic
   Gemfibrozil M1 (4-Ring Hydroxylated Metabolite) [cytosol] => Gemfibrozil M1 (4-Ring Hydroxylated Metabolite) [periplasm]

608. Gemfibrozil M1 (4-Ring Hydroxylated Metabolite) diffusion extracellular to periplasm
   Gemfibrozil M1 (4-Ring Hydroxylated Metabolite) [extracellular space] <=> Gemfibrozil M1 (4-Ring Hydroxylated Metabolite) [periplasm]

609. beta-glucuronidase reaction product export Gemfibrozil, periplasmatic
   Gemfibrozil [cytosol] => Gemfibrozil [periplasm]

610. Gemfibrozil diffusion extracellular to periplasm
   Gemfibrozil [extracellular space] <=> Gemfibrozil [periplasm]

611. Guanosine diffusion extracellular to periplasm
   Guanosine [extracellular space] <=> Guanosine [periplasm]

612. Guanosine Transport in via Proton Symport Reversible, periplasmatic
   Guanosine [periplasm] + proton [periplasm] <=> Guanosine [cytosol] + proton [cytosol]

613. glucuronide-thiomethyl-acetaminophen conjugate diffusion extracellular to periplasm
   glucuronide-thiomethyl-acetaminophen conjugate [extracellular space] <=> glucuronide-thiomethyl-acetaminophen conjugate [periplasm]

614. Glucuronate transport in via proton symport glucuronide-thiomethyl-acetaminophen conjugate, periplasmatic
   glucuronide-thiomethyl-acetaminophen conjugate [periplasm] + proton [periplasm] => glucuronide-thiomethyl-acetaminophen conjugate [cytosol] + proton [cytosol]

615. Water diffusion extracellular to periplasm
   Water [extracellular space] <=> Water [periplasm]

616. H2O Transport via Diffusion, periplasmatic
   Water [periplasm] <=> Water [cytosol]

617. hydrogen transport, periplasmatic
   Hydrogen [cytosol] <=> Hydrogen [periplasm]

618. Hydrogen diffusion extracellular to periplasm
   Hydrogen [extracellular space] <=> Hydrogen [periplasm]

619. Hexadecanoate (n-C16:0) diffusion extracellular to periplasm
   Hexadecanoate (n-C16:0) [extracellular space] <=> Hexadecanoate (n-C16:0) [periplasm]

620. Hexadecanoate transport via proton symport, periplasmatic
   proton [periplasm] + Hexadecanoate (n-C16:0) [periplasm] => proton [cytosol] + Hexadecanoate (n-C16:0) [cytosol]

621. hexanesulfonate diffusion extracellular to periplasm
   hexanesulfonate [extracellular space] <=> hexanesulfonate [periplasm]

622. hexanesulfonate transport via ABC system, periplasmatic
   ATP [cytosol] + Water [cytosol] + hexanesulfonate [periplasm] => ADP [cytosol] + proton [cytosol] + hexanesulfonate [cytosol] + hydrogenphosphate [cytosol]

623. Mercury (Hg+2) ABC transporter, periplasmatic
   ATP [cytosol] + Water [cytosol] + Hg2+ [cytosol] => ADP [cytosol] + proton [cytosol] + Hg2+ [periplasm] + hydrogenphosphate [cytosol]

624. Hg2+ diffusion extracellular to periplasm
   Hg2+ [extracellular space] <=> Hg2+ [periplasm]

625. L-histidine diffusion extracellular to periplasm
   L-histidine [extracellular space] <=> L-histidine [periplasm]

626. Transport of L-Histidine by Y+ Transporter, periplasmatic
   L-histidine [cytosol] <=> L-histidine [periplasm]

627. L-histidine transport via ABC system, periplasmatic, EC 3.6.3.21
   ATP [cytosol] + Water [cytosol] + L-histidine [periplasm] => ADP [cytosol] + proton [cytosol] + L-histidine [cytosol] + hydrogenphosphate [cytosol]

628. L histidine transport in via proton symport, periplasmatic
   proton [periplasm] + L-histidine [periplasm] => proton [cytosol] + L-histidine [cytosol]

629. Hesperetin 3,7-Diglucuronide diffusion extracellular to periplasm
   Hesperetin 3,7-Diglucuronide [extracellular space] <=> Hesperetin 3,7-Diglucuronide [periplasm]

630. Glucuronate transport in via proton symport Hesperetin 3 7-Diglucuronide, periplasmatic
   proton [periplasm] + Hesperetin 3,7-Diglucuronide [periplasm] => proton [cytosol] + Hesperetin 3,7-Diglucuronide [cytosol]

631. Hesperetin 3-O-Glucuronide 7-Sulfate diffusion extracellular to periplasm
   Hesperetin 3-O-Glucuronide 7-Sulfate [extracellular space] <=> Hesperetin 3-O-Glucuronide 7-Sulfate [periplasm]

632. Glucuronate transport in via proton symport Hesperetin 3-O-Glucuronide 7-Sulfate, periplasmatic
   proton [periplasm] + Hesperetin 3-O-Glucuronide 7-Sulfate [periplasm] => proton [cytosol] + Hesperetin 3-O-Glucuronide 7-Sulfate [cytosol]

633. Hesperetin 3-O-Glucuronide (Aglycone Of Hesperidin) diffusion extracellular to periplasm
   Hesperetin 3-O-Glucuronide (Aglycone Of Hesperidin) [extracellular space] <=> Hesperetin 3-O-Glucuronide (Aglycone Of Hesperidin) [periplasm]

634. Glucuronate transport in via proton symport Hesperetin 3-O-Glucuronide (Aglycone Of Hesperidin), periplasmatic
   proton [periplasm] + Hesperetin 3-O-Glucuronide (Aglycone Of Hesperidin) [periplasm] => proton [cytosol] + Hesperetin 3-O-Glucuronide (Aglycone Of Hesperidin) [cytosol]

635. beta-glucuronidase reaction product export Hesperetin 3-O-Glucuronide (Aglycone Of Hesperidin), periplasmatic
   Hesperetin 3-O-Glucuronide (Aglycone Of Hesperidin) [cytosol] => Hesperetin 3-O-Glucuronide (Aglycone Of Hesperidin) [periplasm]

636. beta-glucuronidase reaction product export Hesperetin 3-O-Sulfate, periplasmatic
   Hesperetin 3-O-Sulfate [cytosol] => Hesperetin 3-O-Sulfate [periplasm]

637. Hesperetin 3-O-Sulfate diffusion extracellular to periplasm
   Hesperetin 3-O-Sulfate [extracellular space] <=> Hesperetin 3-O-Sulfate [periplasm]

638. Hesperetin 7-O-Glucuronide 3-Sulfate diffusion extracellular to periplasm
   Hesperetin 7-O-Glucuronide 3-Sulfate [extracellular space] <=> Hesperetin 7-O-Glucuronide 3-Sulfate [periplasm]

639. Glucuronate transport in via proton symport Hesperetin 7-O-Glucuronide 3-Sulfate, periplasmatic
   proton [periplasm] + Hesperetin 7-O-Glucuronide 3-Sulfate [periplasm] => proton [cytosol] + Hesperetin 7-O-Glucuronide 3-Sulfate [cytosol]

640. Hesperetin 7-O-Glucuronide (Aglycone Of Hesperidin) diffusion extracellular to periplasm
   Hesperetin 7-O-Glucuronide (Aglycone Of Hesperidin) [extracellular space] <=> Hesperetin 7-O-Glucuronide (Aglycone Of Hesperidin) [periplasm]

641. Glucuronate transport in via proton symport Hesperetin 7-O-Glucuronide (Aglycone Of Hesperidin), periplasmatic
   proton [periplasm] + Hesperetin 7-O-Glucuronide (Aglycone Of Hesperidin) [periplasm] => proton [cytosol] + Hesperetin 7-O-Glucuronide (Aglycone Of Hesperidin) [cytosol]

642. beta-glucuronidase reaction product export Hesperetin 7-O-Glucuronide (Aglycone Of Hesperidin), periplasmatic
   Hesperetin 7-O-Glucuronide (Aglycone Of Hesperidin) [cytosol] => Hesperetin 7-O-Glucuronide (Aglycone Of Hesperidin) [periplasm]

643. beta-glucuronidase reaction product export Hesperetin 7-O-Sulfate, periplasmatic
   Hesperetin 7-O-Sulfate [cytosol] => Hesperetin 7-O-Sulfate [periplasm]

644. Hesperetin 7-O-Sulfate diffusion extracellular to periplasm
   Hesperetin 7-O-Sulfate [extracellular space] <=> Hesperetin 7-O-Sulfate [periplasm]

645. beta-glucuronidase reaction product export Hesperetin, periplasmatic
   Hesperetin [cytosol] => Hesperetin [periplasm]

646. Hesperetin diffusion extracellular to periplasm
   Hesperetin [extracellular space] <=> Hesperetin [periplasm]

647. Hypoxanthine diffusion extracellular to periplasm
   Hypoxanthine [extracellular space] <=> Hypoxanthine [periplasm]

648. Hypoxanthine transport irreversible, periplasmatic
   Hypoxanthine [periplasm] => Hypoxanthine [cytosol]

649. proton diffusion extracellular to periplasm
   proton [extracellular space] <=> proton [periplasm]

650. ibuprofen acyl glucuronide diffusion extracellular to periplasm
   ibuprofen acyl glucuronide [extracellular space] <=> ibuprofen acyl glucuronide [periplasm]

651. Glucuronate transport in via proton symport ibuprofen acyl glucuronide, periplasmatic
   proton [periplasm] + ibuprofen acyl glucuronide [periplasm] => proton [cytosol] + ibuprofen acyl glucuronide [cytosol]

652. beta-glucuronidase reaction product export ibuprofen-S, periplasmatic
   ibuprofen-S [cytosol] => ibuprofen-S [periplasm]

653. ibuprofen-S diffusion extracellular to periplasm
   ibuprofen-S [extracellular space] <=> ibuprofen-S [periplasm]

654. L-Idonate diffusion extracellular to periplasm
   L-Idonate [extracellular space] <=> L-Idonate [periplasm]

655. L-idonate transport via proton symport, reversible, periplasmatic, EC 3.6.3
   proton [periplasm] + L-Idonate [periplasm] <=> proton [cytosol] + L-Idonate [cytosol]

656. L-isoleucine diffusion extracellular to periplasm
   L-isoleucine [extracellular space] <=> L-isoleucine [periplasm]

657. L-isoleucine transport via ABC system, periplasmatic
   ATP [cytosol] + Water [cytosol] + L-isoleucine [periplasm] => ADP [cytosol] + proton [cytosol] + L-isoleucine [cytosol] + hydrogenphosphate [cytosol]

658. L-isoleucine reversible transport via proton symport, periplasmatic
   proton [periplasm] + L-isoleucine [periplasm] <=> proton [cytosol] + L-isoleucine [cytosol]

659. Indomethacin Glucuronide diffusion extracellular to periplasm
   Indomethacin Glucuronide [extracellular space] <=> Indomethacin Glucuronide [periplasm]

660. Glucuronate transport in via proton symport Indomethacin Glucuronide, periplasmatic
   proton [periplasm] + Indomethacin Glucuronide [periplasm] => proton [cytosol] + Indomethacin Glucuronide [cytosol]

661. beta-glucuronidase reaction product export Indomethacin, periplasmatic
   Indomethacin [cytosol] => Indomethacin [periplasm]

662. Indomethacin diffusion extracellular to periplasm
   Indomethacin [extracellular space] <=> Indomethacin [periplasm]

663. indole-3-acetate diffusion extracellular to periplasm
   indole-3-acetate [extracellular space] <=> indole-3-acetate [periplasm]

664. Indole-3-acetate transport in via proton symport reversible, periplasmatic
   proton [periplasm] + indole-3-acetate [periplasm] <=> proton [cytosol] + indole-3-acetate [cytosol]

665. Indole diffusion extracellular to periplasm
   Indole [extracellular space] <=> Indole [periplasm]

666. Indole transport via proton symport, reversible, periplasmatic
   proton [periplasm] + Indole [periplasm] <=> proton [cytosol] + Indole [cytosol]

667. Inosine diffusion extracellular to periplasm
   Inosine [extracellular space] <=> Inosine [periplasm]

668. Inosine Transport in via Proton Symport, Reversible, periplasmatic
   proton [periplasm] + Inosine [periplasm] <=> proton [cytosol] + Inosine [cytosol]

669. Indanyl Glucuronide M1 diffusion extracellular to periplasm
   Indanyl Glucuronide M1 [extracellular space] <=> Indanyl Glucuronide M1 [periplasm]

670. Glucuronate transport in via proton symport Indanyl Glucuronide M1, periplasmatic
   proton [periplasm] + Indanyl Glucuronide M1 [periplasm] => proton [cytosol] + Indanyl Glucuronide M1 [cytosol]

671. beta-glucuronidase reaction product export Indinavir, periplasmatic
   Indinavir [cytosol] => Indinavir [periplasm]

672. Indinavir diffusion extracellular to periplasm
   Indinavir [extracellular space] <=> Indinavir [periplasm]

673. Isethionic acid diffusion extracellular to periplasm
   Isethionic acid [extracellular space] <=> Isethionic acid [periplasm]

674. isethionate transport via ABC system, periplasmatic
   ATP [cytosol] + Water [cytosol] + Isethionic acid [periplasm] => ADP [cytosol] + proton [cytosol] + Isethionic acid [cytosol] + hydrogenphosphate [cytosol]

675. Isoniazid diffusion extracellular to periplasm
   Isoniazid [extracellular space] <=> Isoniazid [periplasm]

676. Isoniazid permease, periplasmatic
   Isoniazid [periplasm] <=> Isoniazid [cytosol]

677. Isosorbide 5-Mononitrate 2-Beta-D-Glucuronide diffusion extracellular to periplasm
   Isosorbide 5-Mononitrate 2-Beta-D-Glucuronide [extracellular space] <=> Isosorbide 5-Mononitrate 2-Beta-D-Glucuronide [periplasm]

678. Glucuronate transport in via proton symport Isosorbide 5-Mononitrate 2-Beta-D-Glucuronide, periplasmatic
   proton [periplasm] + Isosorbide 5-Mononitrate 2-Beta-D-Glucuronide [periplasm] => proton [cytosol] + Isosorbide 5-Mononitrate 2-Beta-D-Glucuronide [cytosol]

679. beta-glucuronidase reaction product export Isosorbide 5-Mononitrate, periplasmatic
   Isosorbide 5-Mononitrate [cytosol] => Isosorbide 5-Mononitrate [periplasm]

680. Isosorbide 5-Mononitrate  diffusion extracellular to periplasm
   Isosorbide 5-Mononitrate [extracellular space] <=> Isosorbide 5-Mononitrate [periplasm]

681. Ketoprofen Glucuronide diffusion extracellular to periplasm
   Ketoprofen Glucuronide [extracellular space] <=> Ketoprofen Glucuronide [periplasm]

Subsystem: Transport, periplasmatic